Cardiolipin Biosynthesis CL(a-13:0/15:0/24:0/25:0) (SMP0311257)

Organism: Mus musculus
Category: Metabolite Pathway / Metabolic

Summary:
Cardiolipin (CL) is an important component of the inner mitochondrial membrane where it constitutes about 20% of the total lipid composition. It is essential for the optimal function of numerous enzymes that are involved in mitochondrial energy metabolism (Wikipedia). Cardiolipin biosynthesis occurs mainly in the mitochondria, but there also exists an alternative synthesis route for CDP-diacylglycerol that takes place in the endoplasmic reticulum. This second route may supplement this pathway. All membrane-localized enzymes are coloured dark green in the image. First, dihydroxyacetone phosphate (or glycerone phosphate) from glycolysis is used by the cytosolic enzyme glycerol-3-phosphate dehydrogenase [NAD(+)] to synthesize sn-glycerol 3-phosphate. Second, the mitochondrial outer membrane enzyme glycerol-3-phosphate acyltransferase esterifies an acyl-group to the sn-1 position of sn-glycerol 3-phosphate to form 1-acyl-sn-glycerol 3-phosphate (lysophosphatidic acid or LPA). Third, the enzyme 1-acyl-sn-glycerol-3-phosphate acyltransferase converts LPA into phosphatidic acid (PA or 1,2-diacyl-sn-glycerol 3-phosphate) by esterifying an acyl-group to the sn-2 position of the glycerol backbone. PA is then transferred to the inner mitochondrial membrane to continue cardiolipin synthesis. Fourth, magnesium-dependent phosphatidate cytidylyltransferase catalyzes the conversion of PA into CDP-diacylglycerol. Fifth, CDP-diacylglycerol--glycerol-3-phosphate 3-phosphatidyltransferase synthesizes phosphatidylglycerophosphate (PGP). Sixth, phosphatidylglycerophosphatase and protein-tyrosine phosphatase dephosphorylates PGP to form phosphatidylglycerol (PG). Last, cardiolipin synthase catalyzes the synthesis of cardiolipin by transferring a phosphatidyl group from a second CDP-diacylglycerol to PG. It requires a divalent metal cation cofactor.

References:
PMID 3027100, PMID 3755721, PMID 3015943, PMID 1721057, PMID 16682971, PMID 16141072